Purine metabolism in an organism or community that the file does not name
Subsystem of Tepidimicrobiaceae_MAG_06_testmultiplegenomes (TheMEMOLab/SalmonMicrobialGenomeAtlas_SMGA), a genome-scale metabolic model of an organism or community that the file does not name. It holds 59 reactions and 43 genes.
The model file names no subsystems; reactions are grouped by the subsystem or pathway that their identifiers have in BiGG, VMH, KEGG or MetaCyc, so a group may be only a fragment of its pathway.

reaction | equation | compartment | EC | gene rule | PMID
ATP diphosphohydrolase diphosphate forming | ATP + H2O → 2 H+ + Diphosphate + AMP | cytosol | 3.6.1.8 | Tepidimicrobiaceae_MAG_06__testmultiplegenomes.RAST.CDS.1672 | -
ATP diphosphate lyase cyclizing 3 5 cyclic AMP forming | ATP → H+ + Diphosphate + CAMP | cytosol | 4.6.1.1 | Tepidimicrobiaceae_MAG_06__testmultiplegenomes.RAST.CDS.1211 | -
ATP AMP phosphotransferase | ATP + H+ + AMP ⇌ 2 ADP | cytosol | 2.7.4.3 | Tepidimicrobiaceae_MAG_06__testmultiplegenomes.RAST.CDS.1840 | -
Adenosine 5 monophosphate phosphohydrolase | H2O + AMP → Phosphate + Adenosine | cytosol | 3.1.3.5 | Tepidimicrobiaceae_MAG_06__testmultiplegenomes.RAST.CDS.1782 | -
Adenosine ribohydrolase | H2O + Adenosine ⇌ Adenine + D-Ribose | cytosol | 3.2.2.1, 3.2.2.7, 3.2.2.8 | Tepidimicrobiaceae_MAG_06__testmultiplegenomes.RAST.CDS.377 | -
AMP diphosphate phospho D ribosyltransferase | 5-Phospho-alpha-D-ribose 1-diphosphate + Adenine → H+ + Diphosphate + AMP | cytosol | 2.4.2.7, 2.4.2.8 | Tepidimicrobiaceae_MAG_06__testmultiplegenomes.RAST.CDS.1872 | -
Adenine aminohydrolase | H2O + H+ + Adenine → Ammonium + Hypoxanthine | cytosol | 3.5.4.2 | Tepidimicrobiaceae_MAG_06__testmultiplegenomes.RAST.CDS.272 or Tepidimicrobiaceae_MAG_06__testmultiplegenomes.RAST.CDS.1634 or Tepidimicrobiaceae_MAG_06__testmultiplegenomes.RAST.CDS.542 | -
IMP diphosphate phospho D ribosyltransferase | 5-Phospho-alpha-D-ribose 1-diphosphate + Hypoxanthine → H+ + Diphosphate + IMP | cytosol | 2.4.2.8 | Tepidimicrobiaceae_MAG_06__testmultiplegenomes.RAST.CDS.1661 or Tepidimicrobiaceae_MAG_06__testmultiplegenomes.RAST.CDS.672 or Tepidimicrobiaceae_MAG_06__testmultiplegenomes.RAST.CDS.1905 | -
Inosine 5 monophosphate phosphohydrolase | H2O + IMP → Phosphate + Inosine | cytosol | 3.1.3.5, 3.1.3.99 | Tepidimicrobiaceae_MAG_06__testmultiplegenomes.RAST.CDS.1782 | -
Inosine ribohydrolase | H2O + Inosine ⇌ D-Ribose + Hypoxanthine | cytosol | 3.2.2.1, 3.2.2.2, 3.2.2.8 | Tepidimicrobiaceae_MAG_06__testmultiplegenomes.RAST.CDS.377 | -
hypoxanthine NAD plus oxidoreductase | H2O + NAD+ + Hypoxanthine ⇌ H+ + NADH + Xanthine | cytosol | 1.17.1.4 | (Tepidimicrobiaceae_MAG_06__testmultiplegenomes.RAST.CDS.3 or Tepidimicrobiaceae_MAG_06__testmultiplegenomes.RAST.CDS.83 or Tepidimicrobiaceae_MAG_06__testmultiplegenomes.RAST.CDS.545) or (Tepidimicrobiaceae_MAG_06__testmultiplegenomes.RAST.CDS.82 or Tepidimicrobiaceae_MAG_06__testmultiplegenomes.RAST.CDS.2) | -
xanthine NAD plus oxidoreductase | H2O + NAD+ + Xanthine → H+ + NADH + Urate | cytosol | 1.1.1.204, 1.17.1.4 | (Tepidimicrobiaceae_MAG_06__testmultiplegenomes.RAST.CDS.2 or Tepidimicrobiaceae_MAG_06__testmultiplegenomes.RAST.CDS.82) and (Tepidimicrobiaceae_MAG_06__testmultiplegenomes.RAST.CDS.545 or Tepidimicrobiaceae_MAG_06__testmultiplegenomes.RAST.CDS.3 or Tepidimicrobiaceae_MAG_06__testmultiplegenomes.RAST.CDS.83) | -
Xanthosine orthophosphate ribosyltransferase | Phosphate + Xanthosine ⇌ Alpha-D-Ribose 1-phosphate + Xanthine | cytosol | 2.4.2.-, 2.4.2.1 | Tepidimicrobiaceae_MAG_06__testmultiplegenomes.RAST.CDS.1327 or Tepidimicrobiaceae_MAG_06__testmultiplegenomes.RAST.CDS.383 | -
Adenosine phosphate alpha D ribosyltransferase | Phosphate + Adenosine ⇌ Adenine + Alpha-D-Ribose 1-phosphate | cytosol | 2.4.2.1 | Tepidimicrobiaceae_MAG_06__testmultiplegenomes.RAST.CDS.1327 or Tepidimicrobiaceae_MAG_06__testmultiplegenomes.RAST.CDS.383 | -
Deoxyadenosine orthophosphate ribosyltransferase | Phosphate + Deoxyadenosine ⇌ Adenine + 2-Deoxy-D-ribose 1-phosphate | cytosol | 2.4.2.1 | Tepidimicrobiaceae_MAG_06__testmultiplegenomes.RAST.CDS.383 or Tepidimicrobiaceae_MAG_06__testmultiplegenomes.RAST.CDS.1327 | -
Deoxyguanosine orthophosphate ribosyltransferase | Phosphate + Deoxyguanosine ⇌ Guanine + 2-Deoxy-D-ribose 1-phosphate | cytosol | 2.4.2.1, 2.4.2.4 | Tepidimicrobiaceae_MAG_06__testmultiplegenomes.RAST.CDS.1327 or Tepidimicrobiaceae_MAG_06__testmultiplegenomes.RAST.CDS.383 | -
Deoxyinosine orthophosphate ribosyltransferase | Phosphate + Deoxyinosine ⇌ Hypoxanthine + 2-Deoxy-D-ribose 1-phosphate | cytosol | 2.4.2.1, 2.4.2.4 | Tepidimicrobiaceae_MAG_06__testmultiplegenomes.RAST.CDS.1327 or Tepidimicrobiaceae_MAG_06__testmultiplegenomes.RAST.CDS.383 | -
inosine phosphate alpha D ribosyltransferase | Phosphate + Inosine ⇌ Hypoxanthine + Alpha-D-Ribose 1-phosphate | cytosol | 2.4.2.1, 2.4.2.15 | Tepidimicrobiaceae_MAG_06__testmultiplegenomes.RAST.CDS.1327 or Tepidimicrobiaceae_MAG_06__testmultiplegenomes.RAST.CDS.383 | -
guanosine phosphate alpha D ribosyltransferase | Phosphate + Guanosine ⇌ Guanine + Alpha-D-Ribose 1-phosphate | cytosol | 2.4.2.1, 2.4.2.15 | Tepidimicrobiaceae_MAG_06__testmultiplegenomes.RAST.CDS.1327 or Tepidimicrobiaceae_MAG_06__testmultiplegenomes.RAST.CDS.383 | -
GMP diphosphate 5 phospho alpha D ribosyltransferase | 5-Phospho-alpha-D-ribose 1-diphosphate + Guanine → H+ + Diphosphate + GMP | cytosol | 2.4.2.22, 2.4.2.7, 2.4.2.8 | Tepidimicrobiaceae_MAG_06__testmultiplegenomes.RAST.CDS.672 or Tepidimicrobiaceae_MAG_06__testmultiplegenomes.RAST.CDS.1661 or Tepidimicrobiaceae_MAG_06__testmultiplegenomes.RAST.CDS.1905 | -
ATP GMP phosphotransferase | ATP + H+ + GMP ⇌ ADP + GDP | cytosol | 2.7.4.8 | Tepidimicrobiaceae_MAG_06__testmultiplegenomes.RAST.CDS.94 | -
Guanosine 5 monophosphate phosphohydrolase | H2O + GMP → Phosphate + Guanosine | cytosol | 3.1.3.5 | Tepidimicrobiaceae_MAG_06__testmultiplegenomes.RAST.CDS.1782 | -
Guanine aminohydrolase | H2O + H+ + Guanine → Ammonium + Xanthine | cytosol | 3.5.4.3 | Tepidimicrobiaceae_MAG_06__testmultiplegenomes.RAST.CDS.336 | -
IMP 1 2 hydrolase decyclizing | H2O + IMP ⇌ 5-Formamido-1-(5-phospho-D-ribosyl)imidazole-4-carboxamide | cytosol | 2.1.2.3, 3.5.4.10 | Tepidimicrobiaceae_MAG_06__testmultiplegenomes.RAST.CDS.620 | -
10 Formyltetrahydrofolate 5 phosphoribosyl 5 amino 4 imidazolecarboxamide formyltransferase | 10-Formyltetrahydrofolate + 5-Amino-1-(5-Phospho-D-ribosyl)imidazole-4-carboxamide ⇌ 5,6,7,8-Tetrahydrofolate + 5-Formamido-1-(5-phospho-D-ribosyl)imidazole-4-carboxamide | cytosol | 2.1.2.3 | Tepidimicrobiaceae_MAG_06__testmultiplegenomes.RAST.CDS.620 | -
10 Formyltetrahydrofolate 5 phosphoribosylglycinamide formyltransferase | 10-Formyltetrahydrofolate + N1-(5-Phospho-D-ribosyl)glycinamide ⇌ H+ + 5,6,7,8-Tetrahydrofolate + N2-Formyl-N1-(5-phospho-D-ribosyl)glycinamide | cytosol | 2.1.2.2 | Tepidimicrobiaceae_MAG_06__testmultiplegenomes.RAST.CDS.619 | -
5 Phosphoribosylformylglycinamide L glutamine amido ligase ADP forming | ATP + H2O + L-Glutamine + N2-Formyl-N1-(5-phospho-D-ribosyl)glycinamide → H+ + ADP + Phosphate + L-Glutamate + 2-(Formamido)-N1-(5-phospho-D-ribosyl)acetamidine | cytosol | 6.3.5.3 | Tepidimicrobiaceae_MAG_06__testmultiplegenomes.RAST.CDS.615 and Tepidimicrobiaceae_MAG_06__testmultiplegenomes.RAST.CDS.615 | -
2 Formamido N1 5 phosphoribosylacetamidine cyclo ligase ADP forming | ATP + 2-(Formamido)-N1-(5-phospho-D-ribosyl)acetamidine → H+ + ADP + Phosphate + 5-amino-1-(5-phospho-D-ribosyl)imidazole | cytosol | 6.3.3.1 | Tepidimicrobiaceae_MAG_06__testmultiplegenomes.RAST.CDS.618 | -
IMP NAD plus oxidoreductase | H2O + NAD+ + IMP ⇌ H+ + NADH + Xanthosine 5'-phosphate | cytosol | 1.1.1.205 | Tepidimicrobiaceae_MAG_06__testmultiplegenomes.RAST.CDS.636 | -
Xanthosine 5 phosphate L glutamine amido ligase AMP forming | ATP + H2O + L-Glutamine + Xanthosine 5'-phosphate → 3 H+ + Diphosphate + AMP + L-Glutamate + GMP | cytosol | 6.3.5.2 | Tepidimicrobiaceae_MAG_06__testmultiplegenomes.RAST.CDS.635 or Tepidimicrobiaceae_MAG_06__testmultiplegenomes.RAST.CDS.635 | -
Xanthosine 5 phosphate phosphohydrolase | H2O + Xanthosine 5'-phosphate → Phosphate + Xanthosine | cytosol | 3.1.3.5 | Tepidimicrobiaceae_MAG_06__testmultiplegenomes.RAST.CDS.1782 | -
P1 P4 bis5 adenosyl tetraphosphate adenylohydrolase | H2O + P1,P4-Bis(5'-adenosyl) tetraphosphate ⇌ ATP + H+ + AMP | cytosol | 3.6.1.17, 3.6.1.61 | Tepidimicrobiaceae_MAG_06__testmultiplegenomes.RAST.CDS.939 | -
ATP GDP phosphotransferase | ATP + GDP → ADP + GTP | cytosol | 2.7.4.6 | unknown gene | -
GTP phosphohydrolase | H2O + GTP → H+ + Phosphate + GDP | cytosol | 3.6.1.15, 3.6.1.5, 3.6.5.1 | Tepidimicrobiaceae_MAG_06__testmultiplegenomes.RAST.CDS.996 | -
guanosine 3 5 bisdiphosphate 3 diphosphohydrolase | H2O + Guanosine 3',5'-bis(diphosphate) → Diphosphate + GDP | cytosol | 3.1.7.2 | Tepidimicrobiaceae_MAG_06__testmultiplegenomes.RAST.CDS.1029 | -
GTP diphosphohydrolase diphosphate forming | H2O + GTP → 2 H+ + Diphosphate + GMP | cytosol | 3.6.1.19, 3.6.1.8 | Tepidimicrobiaceae_MAG_06__testmultiplegenomes.RAST.CDS.1672 | -
ATP GTP 3 diphosphotransferase | ATP + GTP → 2 H+ + AMP + Guanosine 3'-diphosphate 5'-triphosphate | cytosol | 2.7.6.5 | Tepidimicrobiaceae_MAG_06__testmultiplegenomes.RAST.CDS.1029 | -
GTP pyruvate 2 O phosphotransferase | Pyruvate + GTP → H+ + Phosphoenolpyruvate + GDP | cytosol | 2.7.1.40 | Tepidimicrobiaceae_MAG_06__testmultiplegenomes.RAST.CDS.947 | -
dATP pyruvate 2 O phosphotransferase | Pyruvate + DATP ⇌ H+ + Phosphoenolpyruvate + DADP | cytosol | 2.7.1.40 | Tepidimicrobiaceae_MAG_06__testmultiplegenomes.RAST.CDS.947 | -
ATP dAMP phosphotransferase | ATP + H+ + DAMP ⇌ ADP + DADP | cytosol | 2.7.4.11, 2.7.4.3 | Tepidimicrobiaceae_MAG_06__testmultiplegenomes.RAST.CDS.1840 | -
dGTP pyruvate 2 O phosphotransferase | Pyruvate + DGTP ⇌ H+ + Phosphoenolpyruvate + DGDP | cytosol | 2.7.1.40 | Tepidimicrobiaceae_MAG_06__testmultiplegenomes.RAST.CDS.947 | -
ATP dGMP phosphotransferase | ATP + H+ + DGMP ⇌ ADP + DGDP | cytosol | 2.7.4.12, 2.7.4.8 | Tepidimicrobiaceae_MAG_06__testmultiplegenomes.RAST.CDS.94 | -
Inosine 5 triphosphate pyrophosphohydrolase | H2O + ITP → 2 H+ + Diphosphate + IMP | cytosol | 3.6.1.-, 3.6.1.19, 3.6.1.8 | Tepidimicrobiaceae_MAG_06__testmultiplegenomes.RAST.CDS.981 | -
ADP ribose ribophosphohydrolase | H2O + ADPribose → 2 H+ + AMP + Alpha-D-Ribose 5-phosphate | cytosol | 3.6.1.-, 3.6.1.13, 3.6.1.21 | Tepidimicrobiaceae_MAG_06__testmultiplegenomes.RAST.CDS.1447 | -
2 Deoxyadenosine 5 monophosphate phosphohydrolase | H2O + DAMP → Phosphate + Deoxyadenosine | cytosol | 3.1.3.5 | Tepidimicrobiaceae_MAG_06__testmultiplegenomes.RAST.CDS.1782 | -
XTP pyrophosphohydrolase | H2O + XTP → 2 H+ + Diphosphate + Xanthosine 5'-phosphate | cytosol | 3.6.1.-, 3.6.1.19, 3.6.1.66 | Tepidimicrobiaceae_MAG_06__testmultiplegenomes.RAST.CDS.981 | -
2 Deoxyinosine 5 triphosphate pyrophosphohydrolase | H2O + DITP(4-) → 2 H+ + Diphosphate + DIMP C10H12N4O7P | cytosol | 3.6.1.-, 3.6.1.19 | Tepidimicrobiaceae_MAG_06__testmultiplegenomes.RAST.CDS.981 | -
1 5 Phosphoribosyl 5 amino 4 imidazolecarboxamide pyrophosphate phosphoribosyltransferase | H+ + Diphosphate + 5-Amino-1-(5-Phospho-D-ribosyl)imidazole-4-carboxamide ⇌ 5-Phospho-alpha-D-ribose 1-diphosphate + 5a4icamide | cytosol | 2.4.2.7 | Tepidimicrobiaceae_MAG_06__testmultiplegenomes.RAST.CDS.1872 | -
5 phosphoribosylamine diphosphate phospho alpha D ribosyltransferase glutamate amidating | H2O + 5-Phospho-alpha-D-ribose 1-diphosphate + L-Glutamine → H+ + Diphosphate + L-Glutamate + 5-Phospho-beta-D-ribosylamine | cytosol | 2.4.2.14 | Tepidimicrobiaceae_MAG_06__testmultiplegenomes.RAST.CDS.617 | -
5 Phospho D ribosylamine glycine ligase ADP forming | ATP + Glycine + 5-Phospho-beta-D-ribosylamine → H+ + ADP + Phosphate + N1-(5-Phospho-D-ribosyl)glycinamide | cytosol | 6.3.4.13 | Tepidimicrobiaceae_MAG_06__testmultiplegenomes.RAST.CDS.1939 or Tepidimicrobiaceae_MAG_06__testmultiplegenomes.RAST.CDS.621 | -
R06605 | 5hxudidzcba → CO2 + alltn_R | cytosol | - | unknown gene | -
5 carboxyamino 1 5 phospho D ribosylimidazole carboxymutase | 5-phosphoribosyl-5-carboxyaminoimidazole ⇌ 5-amino-1-(5-phospho-D-ribosyl)imidazole-4-carboxylate | cytosol | 5.4.99.18 | Tepidimicrobiaceae_MAG_06__testmultiplegenomes.RAST.CDS.616 | -
1 5 Phosphoribosyl 5 amino 4 carboxyimidazole L aspartate ligase ADP forming | ATP + L-Aspartate + 5-amino-1-(5-phospho-D-ribosyl)imidazole-4-carboxylate → H+ + ADP + Phosphate + (S)-2-[5-Amino-1-(5-phospho-D-ribosyl)imidazole-4-carboxamido]succinate | cytosol | 6.3.2.6 | Tepidimicrobiaceae_MAG_06__testmultiplegenomes.RAST.CDS.614 | -
2 Deoxyadenosine 5 triphosphate oxydized thioredoxin 2 oxidoreductase | ATP + Reduced thioredoxin → H2O + DATP + Oxidized thioredoxin | cytosol | 1.17.4.2 | Tepidimicrobiaceae_MAG_06__testmultiplegenomes.RAST.CDS.1558 | -
2 Deoxyguanosine 5 diphosphate oxidized thioredoxin 2 oxidoreductase | GDP + Reduced thioredoxin → H2O + DGDP + Oxidized thioredoxin | cytosol | 1.17.4.1 | Tepidimicrobiaceae_MAG_06__testmultiplegenomes.RAST.CDS.1161 or Tepidimicrobiaceae_MAG_06__testmultiplegenomes.RAST.CDS.1305 | -
2 Deoxyguanosine 5 triphosphate oxydized thioredoxin 2 oxidoreductase | GTP + Reduced thioredoxin → H2O + DGTP + Oxidized thioredoxin | cytosol | 1.17.4.2 | Tepidimicrobiaceae_MAG_06__testmultiplegenomes.RAST.CDS.1558 | -
2 Deoxyguanosine 5 triphosphate diphosphohydrolase | H2O + DGTP → 2 H+ + Diphosphate + DGMP | cytosol | 3.6.1.-, 3.6.1.19 | Tepidimicrobiaceae_MAG_06__testmultiplegenomes.RAST.CDS.1672 | -
2 Deoxyguanosine 5 monophosphate phosphohydrolase | H2O + DGMP → Phosphate + Deoxyguanosine | cytosol | 3.1.3.5 | Tepidimicrobiaceae_MAG_06__testmultiplegenomes.RAST.CDS.1782 | -
S plus Allantoin amidohydrolase | H2O + (S)-(+)-allantoin → H+ + Allantoate | cytosol | 3.5.2.5 | Tepidimicrobiaceae_MAG_06__testmultiplegenomes.RAST.CDS.84 or Tepidimicrobiaceae_MAG_06__testmultiplegenomes.RAST.CDS.262 | -

Genes: Tepidimicrobiaceae_MAG_06__testmultiplegenomes.RAST.CDS.1672, Tepidimicrobiaceae_MAG_06__testmultiplegenomes.RAST.CDS.1211, Tepidimicrobiaceae_MAG_06__testmultiplegenomes.RAST.CDS.1840, Tepidimicrobiaceae_MAG_06__testmultiplegenomes.RAST.CDS.1782, Tepidimicrobiaceae_MAG_06__testmultiplegenomes.RAST.CDS.939, Tepidimicrobiaceae_MAG_06__testmultiplegenomes.RAST.CDS.1872, Tepidimicrobiaceae_MAG_06__testmultiplegenomes.RAST.CDS.94, Tepidimicrobiaceae_MAG_06__testmultiplegenomes.RAST.CDS.996, Tepidimicrobiaceae_MAG_06__testmultiplegenomes.RAST.CDS.1029, Tepidimicrobiaceae_MAG_06__testmultiplegenomes.RAST.CDS.947, Tepidimicrobiaceae_MAG_06__testmultiplegenomes.RAST.CDS.981, Tepidimicrobiaceae_MAG_06__testmultiplegenomes.RAST.CDS.1447, Tepidimicrobiaceae_MAG_06__testmultiplegenomes.RAST.CDS.617, Tepidimicrobiaceae_MAG_06__testmultiplegenomes.RAST.CDS.620, Tepidimicrobiaceae_MAG_06__testmultiplegenomes.RAST.CDS.636, Tepidimicrobiaceae_MAG_06__testmultiplegenomes.RAST.CDS.1661, Tepidimicrobiaceae_MAG_06__testmultiplegenomes.RAST.CDS.672, Tepidimicrobiaceae_MAG_06__testmultiplegenomes.RAST.CDS.1905, Tepidimicrobiaceae_MAG_06__testmultiplegenomes.RAST.CDS.635, Tepidimicrobiaceae_MAG_06__testmultiplegenomes.RAST.CDS.272, Tepidimicrobiaceae_MAG_06__testmultiplegenomes.RAST.CDS.1634, Tepidimicrobiaceae_MAG_06__testmultiplegenomes.RAST.CDS.542, Tepidimicrobiaceae_MAG_06__testmultiplegenomes.RAST.CDS.377, Tepidimicrobiaceae_MAG_06__testmultiplegenomes.RAST.CDS.1327, Tepidimicrobiaceae_MAG_06__testmultiplegenomes.RAST.CDS.383, Tepidimicrobiaceae_MAG_06__testmultiplegenomes.RAST.CDS.336, Tepidimicrobiaceae_MAG_06__testmultiplegenomes.RAST.CDS.3, Tepidimicrobiaceae_MAG_06__testmultiplegenomes.RAST.CDS.83, Tepidimicrobiaceae_MAG_06__testmultiplegenomes.RAST.CDS.545, Tepidimicrobiaceae_MAG_06__testmultiplegenomes.RAST.CDS.82, Tepidimicrobiaceae_MAG_06__testmultiplegenomes.RAST.CDS.2, Tepidimicrobiaceae_MAG_06__testmultiplegenomes.RAST.CDS.1939, Tepidimicrobiaceae_MAG_06__testmultiplegenomes.RAST.CDS.621, Tepidimicrobiaceae_MAG_06__testmultiplegenomes.RAST.CDS.618, Tepidimicrobiaceae_MAG_06__testmultiplegenomes.RAST.CDS.619, Tepidimicrobiaceae_MAG_06__testmultiplegenomes.RAST.CDS.615, Tepidimicrobiaceae_MAG_06__testmultiplegenomes.RAST.CDS.614, Tepidimicrobiaceae_MAG_06__testmultiplegenomes.RAST.CDS.616, Tepidimicrobiaceae_MAG_06__testmultiplegenomes.RAST.CDS.1558, Tepidimicrobiaceae_MAG_06__testmultiplegenomes.RAST.CDS.1161, Tepidimicrobiaceae_MAG_06__testmultiplegenomes.RAST.CDS.1305, Tepidimicrobiaceae_MAG_06__testmultiplegenomes.RAST.CDS.84, Tepidimicrobiaceae_MAG_06__testmultiplegenomes.RAST.CDS.262